Pathway: Microbial metabolism in diverse environments - Paraburkholderia caffeinilytica (part 1 of 3)
KEGG pathway pcaf01120
Organism: Paraburkholderia caffeinilytica (Prokaryotes > Bacteria > Betaproteobacteria > Paraburkholderia)
The steps and any description are KEGG's general ones. This genome's genes are matched to them by orthology.
Class: Pathway map

## Pentose phosphate pathway (Pentose phosphate cycle) (module M00004, complete in this genome)
Step 1: beta-D-Glucose 6-phosphate <=> D-Glucono-1,5-lactone 6-phosphate. beta-D-Glucose 6-phosphate + NADP+ <=> D-Glucono-1,5-lactone 6-phosphate + NADPH + H+ (R02736, EC 1.1.1.363, 1.1.1.49). Catalysed by glucose-6-phosphate 1-dehydrogenase: DSC91_001680, DSC91_003110, DSC91_006170. Alternatively: beta-D-Glucose 6-phosphate + NAD+ <=> D-Glucono-1,5-lactone 6-phosphate + NADH + H+ (R10907, EC 1.1.1.363). Catalysed by glucose-6-phosphate 1-dehydrogenase: DSC91_001680, DSC91_003110, DSC91_006170.
Step 2: D-Glucono-1,5-lactone 6-phosphate <=> 6-Phospho-D-gluconate. D-Glucono-1,5-lactone 6-phosphate + H2O <=> 6-Phospho-D-gluconate (R02035, EC 3.1.1.31). Catalysed by 6-phosphogluconolactonase: DSC91_002132, DSC91_003689, DSC91_006309.
Step 3: 6-Phospho-D-gluconate <=> D-Ribulose 5-phosphate. 6-Phospho-D-gluconate + NADP+ <=> D-Ribulose 5-phosphate + CO2 + NADPH + H+ (R01528, EC 1.1.1.44). Catalysed by 6-phosphogluconate dehydrogenase: DSC91_000691, DSC91_001365. Alternatively: 6-Phospho-D-gluconate + NAD+ <=> D-Ribulose 5-phosphate + CO2 + NADH + H+ (R10221, EC 1.1.1.343). Catalysed by 6-phosphogluconate dehydrogenase: DSC91_000691, DSC91_001365.
Step 4: D-Ribulose 5-phosphate <=> D-Xylulose 5-phosphate (R01529, EC 5.1.3.1). Catalysed by ribulose-phosphate 3-epimerase: DSC91_004914.
Step 5: From the product of step 3: D-Ribulose 5-phosphate <=> D-Ribose 5-phosphate. D-Ribose 5-phosphate <=> D-Ribulose 5-phosphate (R01056, EC 5.3.1.6). Catalysed by ribose 5-phosphate isomerase A: DSC91_006939.
Step 6: D-Ribose 5-phosphate + D-Xylulose 5-phosphate <=> Sedoheptulose 7-phosphate + D-Glyceraldehyde 3-phosphate. Sedoheptulose 7-phosphate + D-Glyceraldehyde 3-phosphate <=> D-Ribose 5-phosphate + D-Xylulose 5-phosphate (R01641, EC 2.2.1.1). Catalysed by transketolase: DSC91_000152, DSC91_000156, DSC91_001357, DSC91_003684, DSC91_003685, DSC91_004809.
Step 7: Sedoheptulose 7-phosphate + D-Glyceraldehyde 3-phosphate <=> D-Erythrose 4-phosphate + D-Fructose 6-phosphate (R08575, EC 2.2.1.2). Catalysed by transaldolase: DSC91_006292.
Step 8: D-Erythrose 4-phosphate + D-Xylulose 5-phosphate <=> D-Fructose 6-phosphate + D-Glyceraldehyde 3-phosphate. D-Fructose 6-phosphate + D-Glyceraldehyde 3-phosphate <=> D-Erythrose 4-phosphate + D-Xylulose 5-phosphate (R01067, EC 2.2.1.1). Catalysed by transketolase: DSC91_000152, DSC91_000156, DSC91_001357, DSC91_003684, DSC91_003685, DSC91_004809.
Step 9: D-Fructose 6-phosphate <=> alpha-D-Glucose 6-phosphate. alpha-D-Glucose 6-phosphate <=> D-Fructose 6-phosphate (R13199, EC 5.3.1.9). Catalysed by glucose-6-phosphate isomerase: DSC91_007391.
Step 10: alpha-D-Glucose 6-phosphate <=> beta-D-Glucose 6-phosphate (R02739, EC 5.3.1.9). Catalysed by glucose-6-phosphate isomerase: DSC91_007391.

## Benzoate degradation, benzoate => catechol / methylbenzoate => methylcatechol (module M00551, complete in this genome)
Step 1: Benzoate <=> (1R,6S)-1,6-Dihydroxycyclohexa-2,4-diene-1-carboxylate. Benzoate + NADH + H+ + Oxygen <=> (1R,6S)-1,6-Dihydroxycyclohexa-2,4-diene-1-carboxylate + NAD+ (R05621, EC 1.14.12.10). Catalysed by benzoate/toluate 1,2-dioxygenase subunit alpha: DSC91_002406; benzoate/toluate 1,2-dioxygenase subunit beta: DSC91_002405; benzoate/toluate 1,2-dioxygenase reductase component: DSC91_002404.
Step 2: (1R,6S)-1,6-Dihydroxycyclohexa-2,4-diene-1-carboxylate <=> Catechol. (1R,6S)-1,6-Dihydroxycyclohexa-2,4-diene-1-carboxylate + NAD+ <=> Catechol + NADH + CO2 + H+ (R00813, EC 1.3.1.25). Catalysed by dihydroxycyclohexadiene carboxylate dehydrogenase: DSC91_002403.
Step 3: New starting compound: Toluate <=> cis-1,2-Dihydroxy-4-methylcyclohexa-3,5-diene-1-carboxylate. Toluate + Oxygen + NADH + H+ <=> cis-1,2-Dihydroxy-4-methylcyclohexa-3,5-diene-1-carboxylate + NAD+ (R05290, EC 1.14.12.-). Catalysed by benzoate/toluate 1,2-dioxygenase subunit alpha: DSC91_002406; benzoate/toluate 1,2-dioxygenase subunit beta: DSC91_002405; benzoate/toluate 1,2-dioxygenase reductase component: DSC91_002404.
Step 4: cis-1,2-Dihydroxy-4-methylcyclohexa-3,5-diene-1-carboxylate <=> 4-Methylcatechol. cis-1,2-Dihydroxy-4-methylcyclohexa-3,5-diene-1-carboxylate + NAD+ <=> 4-Methylcatechol + CO2 + NADH + H+ (R05292, EC 1.3.1.67). Catalysed by dihydroxycyclohexadiene carboxylate dehydrogenase: DSC91_002403.
Step 5: New starting compound: o-Toluate <=> 1,2-Dihydroxy-6-methylcyclohexa-3,5-dienecarboxylate. o-Toluate + Oxygen + NADH + H+ <=> 1,2-Dihydroxy-6-methylcyclohexa-3,5-dienecarboxylate + NAD+ (R05428, EC 1.14.12.-). Catalysed by benzoate/toluate 1,2-dioxygenase subunit alpha: DSC91_002406; benzoate/toluate 1,2-dioxygenase subunit beta: DSC91_002405; benzoate/toluate 1,2-dioxygenase reductase component: DSC91_002404.
Step 6: 1,2-Dihydroxy-6-methylcyclohexa-3,5-dienecarboxylate <=> 2,3-Dihydroxytoluene. 1,2-Dihydroxy-6-methylcyclohexa-3,5-dienecarboxylate + NAD+ <=> 2,3-Dihydroxytoluene + NADH + CO2 + H+ (R05314, EC 1.3.1.68). Catalysed by dihydroxycyclohexadiene carboxylate dehydrogenase: DSC91_002403.
Step 7: New starting compound: m-Methylbenzoate <=> 1,6-Dihydroxy-5-methylcyclohexa-2,4-dienecarboxylate. m-Methylbenzoate + NADH + Oxygen + H+ <=> 1,6-Dihydroxy-5-methylcyclohexa-2,4-dienecarboxylate + NAD+ (R05665, EC 1.14.12.-). Catalysed by benzoate/toluate 1,2-dioxygenase subunit alpha: DSC91_002406; benzoate/toluate 1,2-dioxygenase subunit beta: DSC91_002405; benzoate/toluate 1,2-dioxygenase reductase component: DSC91_002404.
Step 8: 1,6-Dihydroxy-5-methylcyclohexa-2,4-dienecarboxylate <=> 2,3-Dihydroxytoluene. 1,6-Dihydroxy-5-methylcyclohexa-2,4-dienecarboxylate + NAD+ <=> 2,3-Dihydroxytoluene + CO2 + NADH + H+ (R05309, EC 1.3.1.-). Catalysed by dihydroxycyclohexadiene carboxylate dehydrogenase: DSC91_002403.

## Entner-Doudoroff pathway, glucose-6P => glyceraldehyde-3P + pyruvate (module M00008, complete in this genome)
Step 1: beta-D-Glucose 6-phosphate <=> D-Glucono-1,5-lactone 6-phosphate. Reaction R02736 (DSC91_001680, DSC91_003110, DSC91_006170), as in step 1 of module M00004.
Step 2: D-Glucono-1,5-lactone 6-phosphate <=> 6-Phospho-D-gluconate. Reaction R02035 (DSC91_002132, DSC91_003689, DSC91_006309), as in step 2 of module M00004.
Step 3: 6-Phospho-D-gluconate <=> 2-Dehydro-3-deoxy-6-phospho-D-gluconate. 6-Phospho-D-gluconate <=> 2-Dehydro-3-deoxy-6-phospho-D-gluconate + H2O (R02036, EC 4.2.1.12). Catalysed by phosphogluconate dehydratase: DSC91_004790.
Step 4: 2-Dehydro-3-deoxy-6-phospho-D-gluconate <=> D-Glyceraldehyde 3-phosphate + Pyruvate (R05605, EC 4.1.2.14). Catalysed by 2-dehydro-3-deoxyphosphogluconate aldolase / (4S)-4-hydroxy-2-oxoglutarate aldolase: DSC91_004789.

## Assimilatory sulfate reduction, sulfate => H2S (module M00176, complete in this genome)
Step 1: Sulfate <=> Adenylyl sulfate. ATP + Sulfate <=> Diphosphate + Adenylyl sulfate (R00529, EC 2.7.7.4). Catalysed by sulfate adenylyltransferase subunit 1: DSC91_006122; sulfate adenylyltransferase subunit 2: DSC91_006121.
Step 2: Adenylyl sulfate <=> 3'-Phosphoadenylyl sulfate. ATP + Adenylyl sulfate <=> ADP + 3'-Phosphoadenylyl sulfate (R00509, EC 2.7.1.25). Catalysed by adenylylsulfate kinase: DSC91_006026, DSC91_007003.
Step 3: 3'-Phosphoadenylyl sulfate <=> Sulfite. Thioredoxin + 3'-Phosphoadenylyl sulfate <=> Thioredoxin disulfide + Sulfite + Adenosine 3',5'-bisphosphate (R02021, EC 1.8.4.8). Catalysed by phosphoadenosine phosphosulfate reductase: DSC91_006120.
Step 4: Sulfite <=> Hydrogen sulfide. Hydrogen sulfide + 3 NADP+ + 3 H2O <=> Sulfite + 3 NADPH + 3 H+ (R00858, EC 1.8.1.2). Catalysed by sulfite reductase (NADPH) flavoprotein alpha-component: DSC91_007462; sulfite reductase (NADPH) hemoprotein beta-component: DSC91_006117.

## Reductive pentose phosphate cycle (Calvin cycle) (module M00165, partly present)
Step 1: CO2 + D-Ribulose 1,5-bisphosphate <=> 3-Phospho-D-glycerate. Reaction R00024. No gene is listed for this step.
Step 2: 3-Phospho-D-glycerate <=> 3-Phospho-D-glyceroyl phosphate. ATP + 3-Phospho-D-glycerate <=> ADP + 3-Phospho-D-glyceroyl phosphate (R01512, EC 2.7.2.3). Catalysed by phosphoglycerate kinase: DSC91_004692.
Step 3: 3-Phospho-D-glyceroyl phosphate <=> D-Glyceraldehyde 3-phosphate. D-Glyceraldehyde 3-phosphate + Orthophosphate + NAD+ <=> 3-Phospho-D-glyceroyl phosphate + NADH + H+ (R01061, EC 1.2.1.12). Catalysed by glyceraldehyde 3-phosphate dehydrogenase (phosphorylating): DSC91_004807.
Step 4: D-Glyceraldehyde 3-phosphate <=> Glycerone phosphate (R01015, EC 5.3.1.1). Catalysed by triosephosphate isomerase (TIM): DSC91_006408.
Step 5: D-Glyceraldehyde 3-phosphate + Glycerone phosphate <=> D-Fructose 1,6-bisphosphate. D-Fructose 1,6-bisphosphate <=> Glycerone phosphate + D-Glyceraldehyde 3-phosphate (R01068, EC 4.1.2.13). Catalysed by fructose-bisphosphate aldolase, class I: DSC91_001361; fructose-bisphosphate aldolase, class II: DSC91_004690.
Step 6: D-Fructose 1,6-bisphosphate <=> D-Fructose 6-phosphate. D-Fructose 1,6-bisphosphate + H2O <=> D-Fructose 6-phosphate + Orthophosphate (R00762, EC 3.1.3.11). Catalysed by fructose-1,6-bisphosphatase I: DSC91_004463.
Step 7: D-Fructose 6-phosphate + D-Glyceraldehyde 3-phosphate <=> D-Erythrose 4-phosphate + D-Xylulose 5-phosphate. Reaction R01067 (DSC91_000152, DSC91_000156, DSC91_001357, DSC91_003684, DSC91_003685, DSC91_004809), as in step 8 of module M00004.
Step 8: D-Erythrose 4-phosphate + Glycerone phosphate <=> Sedoheptulose 1,7-bisphosphate. Sedoheptulose 1,7-bisphosphate <=> Glycerone phosphate + D-Erythrose 4-phosphate (R01829, EC 4.1.2.13). Catalysed by fructose-bisphosphate aldolase, class I: DSC91_001361; fructose-bisphosphate aldolase, class II: DSC91_004690.
Step 9: From the product of step 7: D-Erythrose 4-phosphate + D-Fructose 6-phosphate <=> Sedoheptulose 7-phosphate + D-Glyceraldehyde 3-phosphate. Reaction R08575 (DSC91_006292), as in step 7 of module M00004.
Step 10: From the product of step 8: Sedoheptulose 1,7-bisphosphate <=> Sedoheptulose 7-phosphate. Reaction R01845. No gene is listed for this step.
Step 11: Sedoheptulose 7-phosphate + D-Glyceraldehyde 3-phosphate <=> D-Ribose 5-phosphate + D-Xylulose 5-phosphate. Reaction R01641 (DSC91_000152, DSC91_000156, DSC91_001357, DSC91_003684, DSC91_003685, DSC91_004809), as in step 6 of module M00004.
Step 12: D-Ribose 5-phosphate <=> D-Ribulose 5-phosphate. Reaction R01056 (DSC91_006939), as in step 5 of module M00004.
Step 13: From the product of step 11: D-Xylulose 5-phosphate <=> D-Ribulose 5-phosphate. Reaction R01529 (DSC91_004914), as in step 4 of module M00004.
Step 14: D-Ribulose 5-phosphate <=> D-Ribulose 1,5-bisphosphate. Reaction R01523. No gene is listed for this step.

## Reductive citrate cycle (Arnon-Buchanan cycle) (module M00173, partly present)
Step 1: Acetyl-CoA <=> Pyruvate. Reaction R01196 or R10866. No gene is listed for this step.
Step 2: Pyruvate <=> Phosphoenolpyruvate. ATP + Pyruvate + H2O <=> AMP + Phosphoenolpyruvate + Orthophosphate (R00199, EC 2.7.9.2). Catalysed by pyruvate, water dikinase: DSC91_003758.
Step 3: Phosphoenolpyruvate <=> Oxaloacetate. Reaction R00345. No gene is listed for this step.
Step 4: Oxaloacetate <=> (S)-Malate. (S)-Malate + NAD+ <=> Oxaloacetate + NADH + H+ (R00342, EC 1.1.1.37). Catalysed by malate dehydrogenase: DSC91_002884.
Step 5: (S)-Malate <=> Fumarate. (S)-Malate <=> Fumarate + H2O (R01082, EC 4.2.1.2). Catalysed by fumarate hydratase, class I: DSC91_006482; fumarate hydratase, class II: DSC91_004338.
Step 6: Fumarate <=> Succinate. Quinone + Succinate <=> Hydroquinone + Fumarate (R02164, EC 1.3.5.1). Catalysed by succinate dehydrogenase flavoprotein subunit: DSC91_002880; succinate dehydrogenase iron-sulfur subunit: DSC91_002879; succinate dehydrogenase membrane anchor subunit: DSC91_002881.
Step 7: Succinate <=> Succinyl-CoA. ATP + Succinate + CoA <=> ADP + Orthophosphate + Succinyl-CoA (R00405, EC 6.2.1.5). Catalysed by succinyl-CoA synthetase alpha subunit: DSC91_004708; succinyl-CoA synthetase beta subunit: DSC91_004709.
Step 8: Succinyl-CoA <=> 2-Oxoglutarate. Reaction R01197. No gene is listed for this step.
Step 9: 2-Oxoglutarate <=> Isocitrate. Isocitrate + NADP+ <=> 2-Oxoglutarate + CO2 + NADPH + H+ (R00267, EC 1.1.1.42). Catalysed by isocitrate dehydrogenase: DSC91_000450, DSC91_004573.
Step 10: Isocitrate <=> cis-Aconitate. Isocitrate <=> cis-Aconitate + H2O (R01900, EC 4.2.1.3). Catalysed by aconitate hydratase: DSC91_002889.
Step 11: cis-Aconitate <=> Citrate. Citrate <=> cis-Aconitate + H2O (R01325, EC 4.2.1.3). Catalysed by aconitate hydratase: DSC91_002889.
Step 12: Citrate <=> (3S)-Citryl-CoA. Reaction R01322. No gene is listed for this step.
Step 13: (3S)-Citryl-CoA <=> Oxaloacetate + Acetyl-CoA. Reaction R00354. No gene is listed for this step.

## Catechol meta-cleavage, catechol => acetyl-CoA / 4-methylcatechol => propanoyl-CoA (module M00569, partly present)
Step 1: Catechol <=> 2-Hydroxymuconate semialdehyde. Reaction R00816. No gene is listed for this step.
Step 2: 2-Hydroxymuconate semialdehyde <=> 2-Hydroxymuconate. Reaction R02762. No gene is listed for this step.
Step 3: 2-Hydroxymuconate <=> gamma-Oxalocrotonate (R03966, EC 5.3.2.6). Catalysed by 4-oxalocrotonate tautomerase: DSC91_001726, DSC91_002097.
Step 4: gamma-Oxalocrotonate <=> 2-Hydroxy-2,4-pentadienoate. Reaction R02602. No gene is listed for this step.
Step 5: 2-Hydroxy-2,4-pentadienoate <=> 4-Hydroxy-2-oxopentanoate. 2-Hydroxy-2,4-pentadienoate + H2O <=> 4-Hydroxy-2-oxopentanoate (R02601, EC 4.2.1.80). Catalysed by 2-oxopent-4-enoate/cis-2-oxohex-4-enoate hydratase: DSC91_003291.
Step 6: 4-Hydroxy-2-oxopentanoate <=> Pyruvate + Acetaldehyde. Acetaldehyde + Pyruvate <=> 4-Hydroxy-2-oxopentanoate (R00750, EC 4.1.3.39). Catalysed by 4-hydroxy-2-oxovalerate/4-hydroxy-2-oxohexanoate aldolase: DSC91_003289.
Step 7: Acetaldehyde <=> Acetyl-CoA. Acetaldehyde + CoA + NAD+ <=> Acetyl-CoA + NADH + H+ (R00228, EC 1.2.1.10). Catalysed by acetaldehyde/propanal dehydrogenase: DSC91_003290.
Step 8: New starting compound: 4-Methylcatechol <=> 2-Hydroxy-5-methyl-cis,cis-muconic semialdehyde. Reaction R05295. No gene is listed for this step.
Step 9: 2-Hydroxy-5-methyl-cis,cis-muconic semialdehyde <=> 2-Hydroxy-5-methyl-cis,cis-muconate. Reaction R05353. No gene is listed for this step.
Step 10: 2-Hydroxy-5-methyl-cis,cis-muconate <=> 2-Oxo-5-methyl-cis-muconate (R05389, EC 5.3.2.6). Catalysed by 4-oxalocrotonate tautomerase: DSC91_001726, DSC91_002097.
Step 11: 2-Oxo-5-methyl-cis-muconate <=> 2-Hydroxy-cis-hex-2,4-dienoate. Reaction R05374. No gene is listed for this step.
Step 12: 2-Hydroxy-cis-hex-2,4-dienoate <=> 4-Hydroxy-2-oxohexanoic acid. 2-Hydroxy-cis-hex-2,4-dienoate + H2O <=> 4-Hydroxy-2-oxohexanoic acid (R05864, EC 4.2.1.132). Catalysed by 2-oxopent-4-enoate/cis-2-oxohex-4-enoate hydratase: DSC91_003291.
Step 13: 4-Hydroxy-2-oxohexanoic acid <=> Pyruvate + Propanal. Propanal + Pyruvate <=> 4-Hydroxy-2-oxohexanoic acid (R05298, EC 4.1.3.43). Catalysed by 4-hydroxy-2-oxovalerate/4-hydroxy-2-oxohexanoate aldolase: DSC91_003289.
Step 14: Propanal <=> Propanoyl-CoA. Propanal + NAD+ + CoA <=> Propanoyl-CoA + NADH + H+ (R09097, EC 1.2.1.87). Catalysed by acetaldehyde/propanal dehydrogenase: DSC91_003290.

## Phenylacetate degradation, phenylaxetate => acetyl-CoA/succinyl-CoA (module M00878, partly present)
Step 1: Phenylacetic acid <=> Phenylacetyl-CoA. ATP + Phenylacetic acid + CoA <=> AMP + Diphosphate + Phenylacetyl-CoA (R02539, EC 6.2.1.30). Catalysed by phenylacetate-CoA ligase: DSC91_004910.
Step 2: Phenylacetyl-CoA <=> 2-(1,2-Epoxy-1,2-dihydrophenyl)acetyl-CoA. Phenylacetyl-CoA + Oxygen + NADPH + H+ <=> 2-(1,2-Epoxy-1,2-dihydrophenyl)acetyl-CoA + H2O + NADP+ (R09838, EC 1.14.13.149). Catalysed by ring-1,2-phenylacetyl-CoA epoxidase subunit PaaA: DSC91_005081; ring-1,2-phenylacetyl-CoA epoxidase subunit PaaB: DSC91_005082; ring-1,2-phenylacetyl-CoA epoxidase subunit PaaC: DSC91_005083; ring-1,2-phenylacetyl-CoA epoxidase subunit PaaD: DSC91_005084; ring-1,2-phenylacetyl-CoA epoxidase subunit PaaE: DSC91_005085.
Step 3: 2-(1,2-Epoxy-1,2-dihydrophenyl)acetyl-CoA <=> 2-Oxepin-2(3H)-ylideneacetyl-CoA (R09837, EC 5.3.3.18). Catalysed by 2-(1,2-epoxy-1,2-dihydrophenyl)acetyl-CoA isomerase: DSC91_003630, DSC91_004908.
Step 4: 2-Oxepin-2(3H)-ylideneacetyl-CoA <=> 3-Oxo-5,6-dehydrosuberyl-CoA semialdehyde. Reaction R09836. No gene is listed for this step.
Step 5: 3-Oxo-5,6-dehydrosuberyl-CoA semialdehyde <=> 3-Oxo-5,6-dehydrosuberyl-CoA. Reaction R09820. No gene is listed for this step.
Step 6: 3-Oxo-5,6-dehydrosuberyl-CoA <=> 5-Carboxy-2-pentenoyl-CoA. 3-Oxo-5,6-dehydrosuberyl-CoA + CoA <=> 5-Carboxy-2-pentenoyl-CoA + Acetyl-CoA (R09839, EC 2.3.1.223). Catalysed by 2-(1,2-epoxy-1,2-dihydrophenyl)acetyl-CoA isomerase: DSC91_003630, DSC91_004908.
Step 7: 5-Carboxy-2-pentenoyl-CoA <=> (3S)-3-Hydroxyadipyl-CoA. 5-Carboxy-2-pentenoyl-CoA + H2O <=> (3S)-3-Hydroxyadipyl-CoA (R06942, EC 4.2.1.17). Catalysed by enoyl-CoA hydratase: DSC91_004905; 3-hydroxyacyl-CoA dehydrogenase / enoyl-CoA hydratase / 3-hydroxybutyryl-CoA epimerase: DSC91_007227.
Step 8: (3S)-3-Hydroxyadipyl-CoA <=> 3-Oxoadipyl-CoA. (3S)-3-Hydroxyadipyl-CoA + NAD+ <=> 3-Oxoadipyl-CoA + NADH + H+ (R06941, EC 1.1.1.157, 1.1.1.35). Catalysed by 3-hydroxybutyryl-CoA dehydrogenase: DSC91_001035, DSC91_002914, DSC91_006437; 3-hydroxyacyl-CoA dehydrogenase / enoyl-CoA hydratase / 3-hydroxybutyryl-CoA epimerase: DSC91_007227.
Step 9: 3-Oxoadipyl-CoA <=> Succinyl-CoA. Succinyl-CoA + Acetyl-CoA <=> CoA + 3-Oxoadipyl-CoA (R00829, EC 2.3.1.16, 2.3.1.174). Catalysed by acetyl-CoA acyltransferase: DSC91_007404, DSC91_005829; 3-oxoadipyl-CoA thiolase: DSC91_000778, DSC91_004907.

## Methylcitrate cycle (module M00982, partly present)
Step 1: Oxaloacetate + Propanoyl-CoA <=> 2-Methylcitrate. 2-Methylcitrate + CoA <=> Propanoyl-CoA + Oxaloacetate + H2O (R00931, EC 2.3.3.5). Catalysed by 2-methylcitrate synthase: DSC91_002249, DSC91_002886.
Step 2: 2-Methylcitrate <=> 2-Methyl-trans-aconitate. 2-Methylcitrate <=> 2-Methyl-trans-aconitate + H2O (R11263, EC 4.2.1.117). Catalysed by 2-methylcitrate dehydratase (2-methyl-trans-aconitate forming): DSC91_002248, DSC91_003690.
Step 3: 2-Methyl-trans-aconitate <=> (Z)-But-2-ene-1,2,3-tricarboxylate (R11264, EC 5.3.3.-). Catalysed by 2-methylaconitate isomerase: DSC91_002247, DSC91_003688.
- Alternative to steps 2-3: 2-Methylcitrate <=> (Z)-But-2-ene-1,2,3-tricarboxylate. 2-Methylcitrate <=> (Z)-But-2-ene-1,2,3-tricarboxylate + H2O (R04424, EC 4.2.1.79). Catalysed by 2-methylcitrate dehydratase: DSC91_002888.
Step 4: (Z)-But-2-ene-1,2,3-tricarboxylate <=> (2S,3R)-3-Hydroxybutane-1,2,3-tricarboxylate. (2S,3R)-3-Hydroxybutane-1,2,3-tricarboxylate <=> (Z)-But-2-ene-1,2,3-tricarboxylate + H2O (R04425, EC 4.2.1.99). Catalysed by aconitate hydratase A / 2-methylisocitrate dehydratase: DSC91_002889.
Step 5: (2S,3R)-3-Hydroxybutane-1,2,3-tricarboxylate <=> Succinate. (2S,3R)-3-Hydroxybutane-1,2,3-tricarboxylate <=> Pyruvate + Succinate (R00409, EC 4.1.3.30). Catalysed by isocitrate/methylisocitrate lyase: DSC91_003813.
Step 6: Succinate <=> Fumarate. Reaction R02164 (DSC91_002880, DSC91_002879, DSC91_002881), as in step 6 of module M00173.
Step 7: Fumarate <=> (S)-Malate. Reaction R01082 (DSC91_006482, DSC91_004338), as in step 5 of module M00173.
Step 8: (S)-Malate <=> Oxaloacetate. Reaction R00342 (DSC91_002884), as in step 4 of module M00173.

## Formaldehyde assimilation, serine pathway (module M00346, partly present)
Step 1: Glycine <=> L-Serine. 5,10-Methylenetetrahydrofolate + Glycine + H2O <=> Tetrahydrofolate + L-Serine (R00945, EC 2.1.2.1). Catalysed by glycine hydroxymethyltransferase: DSC91_001506, DSC91_005938.
Step 2: L-Serine <=> Hydroxypyruvate. L-Serine + Glyoxylate <=> Hydroxypyruvate + Glycine (R00588, EC 2.6.1.45). Catalysed by alanine-glyoxylate transaminase / serine-glyoxylate transaminase / serine-pyruvate transaminase: DSC91_002971.
Step 3: Hydroxypyruvate <=> D-Glycerate. D-Glycerate + NAD+ <=> Hydroxypyruvate + NADH + H+ (R01388, EC 1.1.1.29, 1.1.1.81). Catalysed by glycerate dehydrogenase: DSC91_000157; glyoxylate/hydroxypyruvate/2-ketogluconate reductase: DSC91_003498, DSC91_004321; glyoxylate/hydroxypyruvate reductase: DSC91_002263, DSC91_005613, DSC91_007367.
Step 4: D-Glycerate <=> 2-Phospho-D-glycerate. D-Glycerate + ATP <=> 2-Phospho-D-glycerate + ADP (R08572, EC 2.7.1.165). Catalysed by glycerate 2-kinase: DSC91_007142.
Step 5: 2-Phospho-D-glycerate <=> Phosphoenolpyruvate. 2-Phospho-D-glycerate <=> Phosphoenolpyruvate + H2O (R00658, EC 4.2.1.11). Catalysed by enolase 1/2/3: DSC91_003915.
Step 6: Phosphoenolpyruvate <=> Oxaloacetate. Reaction R00345. No gene is listed for this step.
Step 7: Oxaloacetate <=> (S)-Malate. Reaction R00342 (DSC91_002884), as in step 4 of module M00173.
Step 8: (S)-Malate <=> L-Malyl-CoA. Reaction R01256. No gene is listed for this step.
Step 9: L-Malyl-CoA <=> Glyoxylate. Reaction R00473. No gene is listed for this step.
Step 10: Glyoxylate <=> Glycine. Reaction R00588 (DSC91_002971), as in step 2 of module M00346.

## Xylene degradation, xylene => methylbenzoate (module M00537, partly present)
Step 1: p-Xylene <=> 4-Methylbenzyl alcohol. Reaction R05288. No gene is listed for this step.
Step 2: 4-Methylbenzyl alcohol <=> p-Tolualdehyde. 4-Methylbenzyl alcohol + NAD+ <=> p-Tolualdehyde + NADH + H+ (R05282, EC 1.1.1.90). Catalysed by aryl-alcohol dehydrogenase: DSC91_001857, DSC91_002449.
Step 3: p-Tolualdehyde <=> Toluate. p-Tolualdehyde + NADP+ + H2O <=> Toluate + NADPH + H+ (R05289, EC 1.2.1.28). Catalysed by benzaldehyde dehydrogenase (NAD): DSC91_000814, DSC91_002448, DSC91_006854.
Step 4: New starting compound: o-Xylene <=> 2-Methylbenzyl alcohol. Reaction R05442. No gene is listed for this step.
Step 5: 2-Methylbenzyl alcohol <=> 2-Methylbenzaldehyde. 2-Methylbenzyl alcohol + NAD+ <=> 2-Methylbenzaldehyde + NADH + H+ (R05348, EC 1.1.1.90). Catalysed by aryl-alcohol dehydrogenase: DSC91_001857, DSC91_002449.
Step 6: 2-Methylbenzaldehyde <=> o-Toluate. 2-Methylbenzaldehyde + NADP+ + H2O <=> o-Toluate + NADPH + H+ (R05663, EC 1.2.1.28). Catalysed by benzaldehyde dehydrogenase (NAD): DSC91_000814, DSC91_002448, DSC91_006854.
Step 7: New starting compound: m-Xylene <=> 3-Methylbenzyl alcohol. Reaction R05443. No gene is listed for this step.
Step 8: 3-Methylbenzyl alcohol <=> 3-Methylbenzaldehyde. 3-Methylbenzyl alcohol + NAD+ <=> 3-Methylbenzaldehyde + NADH + H+ (R05347, EC 1.1.1.90). Catalysed by aryl-alcohol dehydrogenase: DSC91_001857, DSC91_002449.
Step 9: 3-Methylbenzaldehyde <=> m-Methylbenzoate. 3-Methylbenzaldehyde + NADP+ + H2O <=> m-Methylbenzoate + NADPH + H+ (R05664, EC 1.2.1.28). Catalysed by benzaldehyde dehydrogenase (NAD): DSC91_000814, DSC91_002448, DSC91_006854.

## Caffeine degradation, caffeine => xanthine (module M00915, partly present)
Step 1: Caffeine <=> 1,7-Dimethylxanthine. Reaction R07954 or R07939. No gene is listed for this step.
Step 2: 1,7-Dimethylxanthine <=> 7-Methylxanthine. 1,7-Dimethylxanthine + NADH + H+ + Oxygen <=> 7-Methylxanthine + NAD+ + Formaldehyde + H2O (R07957, EC 1.14.13.178). Catalysed by methylxanthine N1-demethylase: DSC91_007649. Alternatively: 1,7-Dimethylxanthine + NADPH + H+ + Oxygen <=> 7-Methylxanthine + NADP+ + Formaldehyde + H2O (R07958, EC 1.14.13.178). Catalysed by methylxanthine N1-demethylase: DSC91_007649.
Step 3: From the substrate of step 1: Caffeine <=> Theobromine. Caffeine + NADH + H+ + Oxygen <=> Theobromine + NAD+ + Formaldehyde + H2O (R07955, EC 1.14.13.178). Catalysed by methylxanthine N1-demethylase: DSC91_007649. Alternatively: Caffeine + NADPH + H+ + Oxygen <=> Theobromine + NADP+ + Formaldehyde + H2O (R07956, EC 1.14.13.178). Catalysed by methylxanthine N1-demethylase: DSC91_007649.
Step 4: Theobromine <=> 7-Methylxanthine. Reaction R07961 or R07962. No gene is listed for this step.
Step 5: 7-Methylxanthine <=> Xanthine. 7-Methylxanthine + NADH + H+ + Oxygen <=> Xanthine + NAD+ + Formaldehyde + H2O (R07965, EC 1.14.13.128). Catalysed by 7-methylxanthine demethylase: DSC91_007652. Alternatively: 7-Methylxanthine + NADPH + H+ + Oxygen <=> Xanthine + NADP+ + Formaldehyde + H2O (R07966, EC 1.14.13.128). Catalysed by 7-methylxanthine demethylase: DSC91_007652.

## Homoprotocatechuate degradation, homoprotocatechuate => 2-oxohept-3-enedioate (module M00533, partly present)
Step 1: 3,4-Dihydroxyphenylacetate <=> 2-Hydroxy-5-carboxymethylmuconate semialdehyde. 3,4-Dihydroxyphenylacetate + Oxygen <=> 2-Hydroxy-5-carboxymethylmuconate semialdehyde (R03303, EC 1.13.11.15). Catalysed by 3,4-dihydroxyphenylacetate 2,3-dioxygenase: DSC91_001883.
Step 2: 2-Hydroxy-5-carboxymethylmuconate semialdehyde <=> 5-Carboxymethyl-2-hydroxymuconate. 2-Hydroxy-5-carboxymethylmuconate semialdehyde + NAD+ + H2O <=> 5-Carboxymethyl-2-hydroxymuconate + NADH + H+ (R04418, EC 1.2.1.60). Catalysed by 5-carboxymethyl-2-hydroxymuconic-semialdehyde dehydrogenase: DSC91_001882.
Step 3: 5-Carboxymethyl-2-hydroxymuconate <=> 5-Carboxy-2-oxohept-3-enedioate. Reaction R04379. No gene is listed for this step.
Step 4: 5-Carboxy-2-oxohept-3-enedioate <=> 2-Hydroxyhepta-2,4-dienedioate. 5-Carboxy-2-oxohept-3-enedioate <=> 2-Hydroxyhepta-2,4-dienedioate + CO2 (R04380, EC 4.1.1.68). Catalysed by 5-oxopent-3-ene-1,2,5-tricarboxylate decarboxylase / 2-hydroxyhepta-2,4-diene-1,7-dioate isomerase: DSC91_001880, DSC91_001881.
Step 5: 2-Hydroxyhepta-2,4-dienedioate <=> 2-Oxohept-3-enedioate. 2-Oxohept-3-enedioate <=> 2-Hydroxyhepta-2,4-dienedioate (R04134, EC 5.3.3.-). Catalysed by 5-oxopent-3-ene-1,2,5-tricarboxylate decarboxylase / 2-hydroxyhepta-2,4-diene-1,7-dioate isomerase: DSC91_001880, DSC91_001881.

## Catechol ortho-cleavage, catechol => 3-oxoadipate (module M00568, partly present)
Step 1: Catechol <=> cis,cis-Muconate. Catechol + Oxygen <=> cis,cis-Muconate (R00817, EC 1.13.11.1). Catalysed by catechol 1,2-dioxygenase: DSC91_002408, DSC91_003387.
Step 2: cis,cis-Muconate <=> (S)-5-Oxo-2,5-dihydrofuran-2-acetate. Reaction R06989. No gene is listed for this step.
Step 3: (S)-5-Oxo-2,5-dihydrofuran-2-acetate <=> 2-Oxo-2,3-dihydrofuran-5-acetate (R06990, EC 5.3.3.4). Catalysed by muconolactone D-isomerase: DSC91_003386.
Step 4: 2-Oxo-2,3-dihydrofuran-5-acetate <=> 3-Oxoadipate. 2-Oxo-2,3-dihydrofuran-5-acetate + H2O <=> 3-Oxoadipate (R02991, EC 3.1.1.24). Catalysed by 3-oxoadipate enol-lactonase: DSC91_000557, DSC91_005642.

## Dimethylsulfoniopropionate (DMSP) degradation, demethylation pathway, DMSP => methanethiol (module M00990, partly present)
Step 1: S,S-Dimethyl-beta-propiothetin <=> 3-(Methylthio)propanoate. Reaction R10333. No gene is listed for this step.
Step 2: 3-(Methylthio)propanoate <=> 3-(Methylthio)propanoyl-CoA. ATP + 3-(Methylthio)propanoate + CoA <=> AMP + Diphosphate + 3-(Methylthio)propanoyl-CoA (R10820, EC 6.2.1.44). Catalysed by 3-(methylthio)propionyl---CoA ligase: DSC91_002797, DSC91_007402.
Step 3: 3-(Methylthio)propanoyl-CoA <=> 3-(Methylthio)acryloyl-CoA. 3-(Methylthio)propanoyl-CoA + Acceptor <=> 3-(Methylthio)acryloyl-CoA + Reduced acceptor (R11130, EC 1.3.99.41). Catalysed by 3-(methylsulfanyl)propanoyl-CoA dehydrogenase: DSC91_003570, DSC91_004379, DSC91_005827.
Step 4: 3-(Methylthio)acryloyl-CoA <=> Methanethiol + Acetaldehyde. 3-(Methylthio)acryloyl-CoA + 2 H2O <=> Acetaldehyde + Methanethiol + CoA + CO2 (R10936, EC 4.2.1.155). Catalysed by (methylthio)acryloyl-CoA hydratase: DSC91_002454.

## Toluene degradation, toluene => benzoate (module M00538, partly present)
Step 1: Toluene <=> Benzyl alcohol. Reaction R02550. No gene is listed for this step.
Step 2: Benzyl alcohol <=> Benzaldehyde. Benzyl alcohol + NAD+ <=> Benzaldehyde + NADH + H+ (R01763, EC 1.1.1.90). Catalysed by aryl-alcohol dehydrogenase: DSC91_001857, DSC91_002449.
Step 3: Benzaldehyde <=> Benzoate. Benzaldehyde + NAD+ + H2O <=> Benzoate + NADH + H+ (R01419, EC 1.2.1.28). Catalysed by benzaldehyde dehydrogenase (NAD): DSC91_000814, DSC91_002448, DSC91_006854.

## Further reactions
- Acetyl-CoA <=> Malonyl-CoA. ATP + Acetyl-CoA + HCO3- <=> ADP + Orthophosphate + Malonyl-CoA (R00742, EC 6.4.1.2). Catalysed by acetyl-CoA carboxylase, biotin carboxylase subunit: DSC91_000207, DSC91_004844; acetyl-CoA carboxylase carboxyl transferase subunit alpha: DSC91_003860; acetyl-CoA carboxylase biotin carboxyl carrier protein: DSC91_000211, DSC91_002564, DSC91_004843.
- 3-Hydroxypropionyl-CoA <=> Propenoyl-CoA. 3-Hydroxypropionyl-CoA <=> Propenoyl-CoA + H2O (R03045, EC 4.2.1.17). Catalysed by enoyl-CoA hydratase: DSC91_004905; 3-hydroxyacyl-CoA dehydrogenase / enoyl-CoA hydratase / 3-hydroxybutyryl-CoA epimerase: DSC91_007227.
- 3-Methylfumaryl-CoA <=> (3S)-Citramalyl-CoA. 3-Methylfumaryl-CoA + H2O <=> (3S)-Citramalyl-CoA (R09282, EC 4.2.1.153). Catalysed by 3-methylfumaryl-CoA hydratase: DSC91_002606.
- Crotonoyl-CoA <=> (S)-3-Hydroxybutanoyl-CoA. (S)-3-Hydroxybutanoyl-CoA <=> Crotonoyl-CoA + H2O (R03026, EC 4.2.1.17). Catalysed by enoyl-CoA hydratase: DSC91_004905; 3-hydroxyacyl-CoA dehydrogenase / enoyl-CoA hydratase / 3-hydroxybutyryl-CoA epimerase: DSC91_007227.
- (S)-3-Hydroxybutanoyl-CoA <=> Acetoacetyl-CoA. (S)-3-Hydroxybutanoyl-CoA + NAD+ <=> Acetoacetyl-CoA + NADH + H+ (R01975, EC 1.1.1.35). Catalysed by 3-hydroxyacyl-CoA dehydrogenase / enoyl-CoA hydratase / 3-hydroxybutyryl-CoA epimerase: DSC91_007227; 3-hydroxyacyl-CoA dehydrogenase: DSC91_004100.
- Acetoacetyl-CoA <=> Acetyl-CoA. 2 Acetyl-CoA <=> CoA + Acetoacetyl-CoA (R00238, EC 2.3.1.16, 2.3.1.9). Catalysed by acetyl-CoA C-acetyltransferase: DSC91_005625, DSC91_006816, DSC91_007099, DSC91_007226, DSC91_007404; acetyl-CoA acyltransferase: DSC91_007404, DSC91_005829.
- Acetoacetyl-CoA <=> (R)-3-Hydroxybutanoyl-CoA. (R)-3-Hydroxybutanoyl-CoA + NADP+ <=> Acetoacetyl-CoA + NADPH + H+ (R01977, EC 1.1.1.36). Catalysed by acetoacetyl-CoA reductase: DSC91_000980, DSC91_003202, DSC91_007100.
- Oxaloacetate + Acetyl-CoA <=> Citrate. Citrate + CoA <=> Acetyl-CoA + H2O + Oxaloacetate (R00351, EC 2.3.3.1, 2.3.3.5). Catalysed by citrate synthase: DSC91_001222, DSC91_002877, DSC91_004591; 2-methylcitrate synthase: DSC91_002249, DSC91_002886.
- Isocitrate <=> Oxalosuccinate. Isocitrate + NADP+ <=> Oxalosuccinate + NADPH + H+ (R01899, EC 1.1.1.42). Catalysed by isocitrate dehydrogenase: DSC91_000450, DSC91_004573.
- Oxalosuccinate <=> 2-Oxoglutarate. Oxalosuccinate <=> 2-Oxoglutarate + CO2 (R00268, EC 1.1.1.42). Catalysed by isocitrate dehydrogenase: DSC91_000450, DSC91_004573.
- 2-Oxoglutarate <=> L-Glutamate. L-Glutamate + NADP+ + H2O <=> 2-Oxoglutarate + Ammonia + NADPH + H+ (R00248, EC 1.4.1.13, 1.4.1.3). Catalysed by glutamate dehydrogenase (NAD(P)+): DSC91_004781; glutamate synthase (NADPH) large chain: DSC91_005009; glutamate synthase (NADPH) small chain: DSC91_005008.
- 5-Oxopentanoate <=> Glutarate. 5-Oxopentanoate + NAD+ + H2O <=> Glutarate + NADH + H+ (R02401, EC 1.2.1.20). Catalysed by succinate-semialdehyde dehydrogenase / glutarate-semialdehyde dehydrogenase: DSC91_000821, DSC91_002294, DSC91_002946, DSC91_003428, DSC91_004118, DSC91_006863, DSC91_007658.
- Glutarate <=> Glutaryl-CoA. Glutarate + Succinyl-CoA <=> Glutaryl-CoA + Succinate (R13035, EC 2.8.3.-). Catalysed by glutaryl-CoA transferase: DSC91_004193.
- Glutaryl-CoA <=> Crotonoyl-CoA. Glutaryl-CoA + Electron-transferring flavoprotein <=> Crotonoyl-CoA + Reduced electron-transferring flavoprotein + CO2 (R02488, EC 1.3.8.6). Catalysed by glutaryl-CoA dehydrogenase: DSC91_005951.
- L-Lysine <=> D-Lysine (R00460, EC 5.1.1.10). Catalysed by amino-acid racemase: DSC91_003960.
- D-Lysine <=> 6-Amino-2-oxohexanoate (R13034). Catalysed by D-lysine oxidase: DSC91_002141, DSC91_007573.
- Delta1-Piperideine-2-carboxylate <=> L-Pipecolate. L-Pipecolate + NADP+ <=> Delta1-Piperideine-2-carboxylate + NADPH + H+ (R02203, EC 1.5.1.1, 1.5.1.21). Catalysed by delta1-piperideine-2-carboxylate reductase: DSC91_002498; 1-piperideine-2-carboxylate/1-pyrroline-2-carboxylate reductase [NAD(P)H]: DSC91_001681.
- L-2-Aminoadipate 6-semialdehyde <=> L-2-Aminoadipate (R13037). Catalysed by L-aminoadipate-semialdehyde dehydrogenase: DSC91_002599.
